blankName (bioengtaltech/eciYali5-GEM): Glyoxylate and dicarboxylate metabolism
Organism: Yarrowia lipolytica CLIB122
31 reactions and 17 genes.

- 2 hydrogen peroxide + 1.97438e-05 prot_Q6C3J7 -> oxygen + 2 H2O in the cytoplasm. catalase, encoded by YALI0E34265g.
- 2 hydrogen peroxide + 1.95729e-05 prot_Q6C3H7 -> oxygen + 2 H2O in the cytoplasm. catalase, encoded by YALI0E34749g.
- 2 hydrogen peroxide + 1.82422e-05 prot_Q6BZT7 -> oxygen + 2 H2O in the cytoplasm. catalase, encoded by YALI0F30987g.
- 2 hydrogen peroxide [peroxisome] + 1.97438e-05 prot_Q6C3J7 [cytoplasm] -> oxygen [peroxisome] + 2 H2O [peroxisome]. catalase, encoded by YALI0E34265g.
- 2 hydrogen peroxide [peroxisome] + 1.95729e-05 prot_Q6C3H7 [cytoplasm] -> oxygen [peroxisome] + 2 H2O [peroxisome]. catalase, encoded by YALI0E34749g.
- 2 hydrogen peroxide [peroxisome] + 1.82422e-05 prot_Q6BZT7 [cytoplasm] -> oxygen [peroxisome] + 2 H2O [peroxisome]. catalase, encoded by YALI0F30987g.
- THF [mitochondrion] + L-glycine [mitochondrion] + NAD [mitochondrion] + 3.34138 prot_Q6C340 [cytoplasm] + 1.44593 prot_Q6C7J7 [cytoplasm] + 4.03215 prot_Q6C8C6 [cytoplasm] + 8.24963 prot_Q6CHE0 [cytoplasm] -> 5,10-methylenetetrahydrofolate [mitochondrion] + H+_p+1 [mitochondrion] + NADH [mitochondrion] + CO2 [mitochondrion] + ammonium [mitochondrion]. glycine cleavage system, encoded by YALI0E00242g and YALI0F02849g and YALI0D20768g and YALI0A09856g.
- H+_p+1 [mitochondrion] + NADH [mitochondrion] + oxaloacetate [mitochondrion] + 8.19513e-05 prot_Q6C8V3 [cytoplasm] -> NAD [mitochondrion] + (S)-malate [mitochondrion]. malate dehydrogenase (reversible), encoded by YALI0D16753g.
- NAD [mitochondrion] + (S)-malate [mitochondrion] + 0.119775 prot_Q6C8V3 [cytoplasm] -> H+_p+1 [mitochondrion] + NADH [mitochondrion] + oxaloacetate [mitochondrion]. malate dehydrogenase, encoded by YALI0D16753g.
- H+_p+1 [mitochondrion] + NADH [mitochondrion] + oxaloacetate [mitochondrion] + 7.91575e-05 prot_Q6C5X9 [cytoplasm] -> NAD [mitochondrion] + (S)-malate [mitochondrion]. malate dehydrogenase (reversible), encoded by YALI0E14190g.
- NAD [mitochondrion] + (S)-malate [mitochondrion] + 3.10322 prot_Q6C5X9 [cytoplasm] -> H+_p+1 [mitochondrion] + NADH [mitochondrion] + oxaloacetate [mitochondrion]. malate dehydrogenase, encoded by YALI0E14190g.
- H2O [mitochondrion] + acetyl-CoA [mitochondrion] + oxaloacetate [mitochondrion] + 0.0847937 prot_Q6C7I2 [cytoplasm] -> H+_p+1 [mitochondrion] + citrate [mitochondrion] + CoA [mitochondrion]. citrate synthase, encoded by YALI0E00638g.
- H2O [mitochondrion] + acetyl-CoA [mitochondrion] + oxaloacetate [mitochondrion] + 0.480388 prot_Q6C793 [cytoplasm] -> H+_p+1 [mitochondrion] + citrate [mitochondrion] + CoA [mitochondrion]. citrate synthase, encoded by YALI0E02684g.
- isocitrate + 1.43223 prot_P41555 -> glyoxylate + succinate in the cytoplasm. isocitrate lyase, encoded by YALI0C16885g.
- glyoxylate + H2O + acetyl-CoA + 0.103489 prot_Q6C8J4 -> H+_p+1 + (S)-malate + CoA in the cytoplasm. malate synthase, encoded by YALI0D19140g.
- H+_p+1 + NADH + oxaloacetate + 7.91575e-05 prot_Q6C5X9 -> NAD + (S)-malate in the cytoplasm. malate dehydrogenase, cytoplasmic (reversible), encoded by YALI0E14190g.
- NAD + (S)-malate + 0.00843607 prot_Q6C5X9 -> H+_p+1 + NADH + oxaloacetate in the cytoplasm. malate dehydrogenase, cytoplasmic, encoded by YALI0E14190g.
- glyoxylate + H2O + acetyl-CoA + 0.106082 prot_Q6C5R9 -> H+_p+1 + (S)-malate + CoA in the cytoplasm. malate synthase, encoded by YALI0E15708g.
- isocitrate + 2.54137 prot_Q6BZP5 -> glyoxylate + succinate in the cytoplasm. isocitrate lyase, encoded by YALI0F31999g.
- acetyl-CoA [peroxisome] + H2O [peroxisome] + glyoxylate [peroxisome] + 0.103489 prot_Q6C8J4 [cytoplasm] -> H+_p+1 [peroxisome] + CoA [peroxisome] + (S)-malate [peroxisome]. malate synthase, encoded by YALI0D19140g.
- H+_p+1 [peroxisome] + NADH [peroxisome] + oxaloacetate [peroxisome] + 8.19513e-05 prot_Q6C8V3 [cytoplasm] -> NAD [peroxisome] + (S)-malate [peroxisome]. malate dehydrogenase, peroxisomal (reversible), encoded by YALI0D16753g.
- NAD [peroxisome] + (S)-malate [peroxisome] + 0.00873381 prot_Q6C8V3 [cytoplasm] -> H+_p+1 [peroxisome] + NADH [peroxisome] + oxaloacetate [peroxisome]. malate dehydrogenase, peroxisomal, encoded by YALI0D16753g.
- H+_p+1 [peroxisome] + NADH [peroxisome] + oxaloacetate [peroxisome] + 7.91575e-05 prot_Q6C5X9 [cytoplasm] -> NAD [peroxisome] + (S)-malate [peroxisome]. malate dehydrogenase, peroxisomal (reversible), encoded by YALI0E14190g.
- NAD [peroxisome] + (S)-malate [peroxisome] + 0.00843607 prot_Q6C5X9 [cytoplasm] -> H+_p+1 [peroxisome] + NADH [peroxisome] + oxaloacetate [peroxisome]. malate dehydrogenase, peroxisomal, encoded by YALI0E14190g.
- acetyl-CoA [peroxisome] + oxaloacetate [peroxisome] + H2O [peroxisome] + 0.0847937 prot_Q6C7I2 [cytoplasm] -> H+_p+1 [peroxisome] + CoA [peroxisome] + citrate [peroxisome]. citrate synthase, peroxisomal, encoded by YALI0E00638g.
- acetyl-CoA [peroxisome] + oxaloacetate [peroxisome] + H2O [peroxisome] + 0.480388 prot_Q6C793 [cytoplasm] -> H+_p+1 [peroxisome] + CoA [peroxisome] + citrate [peroxisome]. citrate synthase, peroxisomal, encoded by YALI0E02684g.
- acetyl-CoA [peroxisome] + H2O [peroxisome] + glyoxylate [peroxisome] + 0.106082 prot_Q6C5R9 [cytoplasm] -> H+_p+1 [peroxisome] + CoA [peroxisome] + (S)-malate [peroxisome]. malate synthase, encoded by YALI0E15708g.
- H2O [mitochondrion] + cis-aconitate [mitochondrion] + 0.0763747 prot_Q6C9P6 [cytoplasm] -> isocitrate [mitochondrion]. cis-aconitate(3-) to isocitrate, encoded by YALI0D09361g.
- isocitrate [mitochondrion] + 2.90656 prot_Q6C9P6 [cytoplasm] -> H2O [mitochondrion] + cis-aconitate [mitochondrion]. cis-aconitate(3-) to isocitrate (reversible), encoded by YALI0D09361g.
- H2O [mitochondrion] + cis-aconitate [mitochondrion] + 0.0488509 prot_Q6C5V2 [cytoplasm] -> isocitrate [mitochondrion]. cis-aconitate(3-) to isocitrate, encoded by YALI0E14949g.
- isocitrate [mitochondrion] + 2.05502 prot_Q6C5V2 [cytoplasm] -> H2O [mitochondrion] + cis-aconitate [mitochondrion]. cis-aconitate(3-) to isocitrate (reversible), encoded by YALI0E14949g.